One subsystem of Plasmodium vivax Sal-1_GCF_000002415.2.seed (wupeng1998/PEAR), a genome-scale metabolic model of Plasmodium vivax: 4 reactions and 3 genes.
The model file names no subsystems; reactions are grouped by the subsystem or pathway that their identifiers have in BiGG, VMH, KEGG or MetaCyc, so a group may be only a fragment of its pathway.

reaction | equation | compartment | EC | gene rule | PMID
ATP:pyridoxal 5'-phosphotransferase | ATP + Pyridoxal -> ADP + Pyridoxal phosphate + H+ | cytosol | 2.7.1.35 | XP_001616175.1 | -
ATP:pyridoxine 5'-phosphotransferase | ATP + Pyridoxol -> ADP + H+ + Pyridoxine phosphate | cytosol | 2.7.1.-, 2.7.1.35 | XP_001616175.1 | -
ATP:pyridoxal 5'-phosphotransferase | ATP + PM -> ADP + H+ + Pyridoxamine phosphate | cytosol | 2.7.1.35 | XP_001616175.1 | -
Pyridoxal 5-phosphate synthase | L-Glutamine + Glyceraldehyde3-phosphate + D-Ribulose5-phosphate -> 3 H2O + Phosphate + Pyridoxal phosphate + L-Glutamate + H+ | cytosol | - | XP_001616224.1 or XP_001615279.1 | -

Subsystem: Vitamin B6 metabolism